Tyrosine metabolism in an organism or community that the file does not name
Subsystem of iMF721 4 April 2014 (combogenomics/PhTAC125_metabolic_reconstruction), a genome-scale metabolic model of an organism or community that the file does not name. It holds 4 reactions and 4 genes.
The model file names no subsystems; reactions are grouped by the subsystem or pathway that their identifiers have in BiGG, VMH, KEGG or MetaCyc, so a group may be only a fragment of its pathway.

1. 5-carboxymethyl-2-hydroxymuconic-semialdehyde:NAD+ oxidoreductase (rxn03055), EC 1.2.1.45
   H2O + NAD + 5-Carboxymethyl-2-hydroxymuconic semialdehyde <=> NADH + 2 H+ + 5-Carboxymethyl-2-hydroxymuconate  (cytosol)
   Genes: PSHAa2139

2. 5-Carboxymethyl-2-hydroxymuconate (rxn03040), EC 5.3.3.10
   5-Carboxymethyl-2-hydroxymuconate <=> 5-Carboxy-2-oxohept-3-enedioate  (cytosol)
   Genes: PSHAa0329

3. rxn02883, EC 4.2.1.-
   H2O + 2-Oxohept-3-enedioate <=> 2,4-Dihydroxyhept-2-enedioate  (cytosol)
   Genes: PSHAa2141

4. Homogentisate:oxygen 1,2-oxidoreductase (decyclizing) (rxn01825), EC 1.13.11.5
   O2 + Homogentisate <=> H+ + 4-Maleylacetoacetate  (cytosol)
   Genes: PSHAa2847